Folate biosynthesis in Enterococcus faecalis V583
Subsystem of 226185.9 (emmamglass/PATHGENN), a genome-scale metabolic model of Enterococcus faecalis V583. It holds 12 reactions and 10 genes.
The model file names no subsystems; reactions are grouped by the subsystem or pathway that their identifiers have in BiGG, VMH, KEGG or MetaCyc, so a group may be only a fragment of its pathway.
The model names genes by KEGG entries, such as efa:EF3267. These are probably homologs, not this organism's own genes.

reaction | equation | compartment | EC | gene rule | PMID
Gtp 8,9-Hydrolase | H2O + GTP -> Formamidopyrimidine nucleoside triphosphate + H+ | cytosol | 3.5.4.16 | efa:EF3267 or gha:NCTC10459_00851 | -
Formamidopyrimidine Nucleoside Triphosphate Amidohydrolase | H2O + Formamidopyrimidine nucleoside triphosphate <-> 2,5-Diaminopyrimidine nucleoside triphosphate + Formate + H+ | cytosol | 3.5.4.16 | efa:EF3267 or gha:NCTC10459_00851 | -
2,5-Diaminopyrimidine Nucleoside Triphosphate Mutase | 2,5-Diaminopyrimidine nucleoside triphosphate <-> 2,5-Diamino-6-(5'-triphosphoryl-3',4'-trihydroxy-2'-oxopentyl)- amino-4-oxopyrimidine | cytosol | 3.5.4.16 | efa:EF3267 or gha:NCTC10459_00851 | -
2-Amino-4-Hydroxy-6-(Erythro-1,2,3-Trihydroxypropyl) Dihydropteridine Triphosphate Hydrolase | 2,5-Diamino-6-(5'-triphosphoryl-3',4'-trihydroxy-2'-oxopentyl)- amino-4-oxopyrimidine -> 7,8-Dihydroneopterin 3'-triphosphate + H2O | cytosol | 3.5.4.16 | efa:EF3267 or gha:NCTC10459_00851 | -
2-Amino-4-Hydroxy-6-(Erythro-1,2,3-Trihydroxypropyl) Dihydropteridine Triphosphate Phosphohydrolase (Alkaline Optimum) | 3 H2O + 7,8-Dihydroneopterin 3'-triphosphate -> Dihydroneopterin + 3 Phosphate + 2 H+ | cytosol | 3.1.3.1 | efa:EF2973 | -
Dihydroneopterin Aldolase | Dihydroneopterin <-> Glycolaldehyde + 6-hydroxymethyl dihydropterin | cytosol | 4.1.2.25 | efa:EF3269 | -
2-Amino-4-hydroxy-6-hydroxymethyl-7,8-dihydropteridine:4- | 6-hydroxymethyl dihydropterin + ABEE <-> H2O + Dihydropteroate | cytosol | 2.5.1.15 | efa:EF3265 | -
7,8-dihydrofolate synthetase | ATP + L-Glutamate + Dihydropteroate -> ADP + Phosphate + H+ + Dihydrofolate | cytosol | 6.3.2.12, 6.3.2.17 | efa:EF2928 | -
2-amino-4-hydroxy-6-hydroxymethyldihydropteridine diphosphokinase | ATP + 6-hydroxymethyl dihydropterin <-> AMP + 2 H+ + 2-Amino-4-hydroxy-6-hydroxymethyl-7-8-dihydropteridinediphosphate | cytosol | 2.7.6.3 | efa:EF3268 | -
(2-amino-4-hydroxy-7,8-dihydropteridin-6-yl)methyl-diphosphate:4-aminobenzoate 2-amino-4-hydroxydihydropteridine-6-methenyltransferase | ABEE + 2-Amino-4-hydroxy-6-hydroxymethyl-7-8-dihydropteridinediphosphate -> Dihydropteroate + PPi | cytosol | 2.5.1.15 | efa:EF3265 | -
Dihydroneopterin triphosphate pyrophosphatase | H2O + 7,8-Dihydroneopterin 3'-triphosphate -> Dihydroneopterin phosphate + PPi + H+ | cytosol | 3.6.1.-, 3.6.1.67 | apag:EIA51_07040 | -
Molybdenum Cofactor Biosynthesis Protein 1 | H2O + GTP -> 8-amino-2,12,12-trihydroxy-4,4a,5a,6,9,10,11,11a,12,12a-decahydro-[1,3,2]dioxaphosphinino[4',5':5,6]pyrano[3,2-g]pteridine 2-oxide + PPi + H+ | cytosol | 4.1.99.18 | mtuh:I917_06110 or efa:EF1393 | -